Carbon metabolism - Streptomyces lincolnensis
KEGG pathway sls01200
Organism: Streptomyces lincolnensis (Prokaryotes > Bacteria > Actinomycetota > Streptomyces)
Projected from a reference pathway through KEGG orthologs, so not all of it need apply to this organism.
Class: Pathway map

Carbon metabolism is the most basic aspect of life. This map presents an overall view of central carbon metabolism, where the number of carbons is shown for each compound denoted by a circle, excluding a cofactor (CoA, CoM, THF, or THMPT) that is replaced by an asterisk. The map contains carbon utilization pathways of glycolysis (map00010), pentose phosphate pathway (map00030), and citrate cycle (map00020), and six known carbon fixation pathways (map00710 and map00720) as well as some pathways of methane metabolism (map00680). The six carbon fixation pathways are: (1) reductive pentose phosphate cycle (Calvin cycle) in plants and cyanobacteria that perform oxygenic photosynthesis, (2) reductive citrate cycle in photosynthetic green sulfur bacteria and some chemolithoautotrophs, (3) 3-hydroxypropionate bi-cycle in photosynthetic green nonsulfur bacteria, two variants of 4-hydroxybutyrate pathways in Crenarchaeota called (4) hydroxypropionate-hydroxybutyrate cycle and (5) dicarboxylate-hydroxybutyrate cycle, and (6) reductive acetyl-CoA pathway in methanogenic bacteria.

Pentose phosphate pathway (Pentose phosphate cycle) (module M00004, complete in this genome)
Step 1: beta-D-Glucose 6-phosphate => D-Glucono-1,5-lactone 6-phosphate. beta-D-Glucose 6-phosphate + NADP+ <=> D-Glucono-1,5-lactone 6-phosphate + NADPH + H+ (R02736, EC 1.1.1.363, 1.1.1.49). Catalysed by glucose-6-phosphate 1-dehydrogenase: SLINC_2233, SLINC_7063. Alternatively: beta-D-Glucose 6-phosphate + NAD+ <=> D-Glucono-1,5-lactone 6-phosphate + NADH + H+ (R10907, EC 1.1.1.363). Catalysed by glucose-6-phosphate 1-dehydrogenase: SLINC_2233, SLINC_7063.
Step 2: D-Glucono-1,5-lactone 6-phosphate => 6-Phospho-D-gluconate. D-Glucono-1,5-lactone 6-phosphate + H2O <=> 6-Phospho-D-gluconate (R02035, EC 3.1.1.31). Catalysed by 6-phosphogluconolactonase: SLINC_2235; 6-phosphogluconolactonase: SLINC_7660.
Step 3: 6-Phospho-D-gluconate => D-Ribulose 5-phosphate. 6-Phospho-D-gluconate + NADP+ <=> D-Ribulose 5-phosphate + CO2 + NADPH + H+ (R01528, EC 1.1.1.44). Catalysed by 6-phosphogluconate dehydrogenase: SLINC_4275, SLINC_7060, SLINC_7339. Alternatively: 6-Phospho-D-gluconate + NAD+ <=> D-Ribulose 5-phosphate + CO2 + NADH + H+ (R10221, EC 1.1.1.343). Catalysed by 6-phosphogluconate dehydrogenase: SLINC_4275, SLINC_7060, SLINC_7339.
Step 4: D-Ribulose 5-phosphate <=> D-Xylulose 5-phosphate (R01529, EC 5.1.3.1). Catalysed by ribulose-phosphate 3-epimerase: SLINC_1652.
Step 5: From the product of step 3: D-Ribulose 5-phosphate <=> D-Ribose 5-phosphate. D-Ribose 5-phosphate <=> D-Ribulose 5-phosphate (R01056, EC 5.3.1.6). Catalysed by ribose 5-phosphate isomerase B: SLINC_0966, SLINC_3035.
Step 6: D-Ribose 5-phosphate + D-Xylulose 5-phosphate <=> Sedoheptulose 7-phosphate + D-Glyceraldehyde 3-phosphate. Sedoheptulose 7-phosphate + D-Glyceraldehyde 3-phosphate <=> D-Ribose 5-phosphate + D-Xylulose 5-phosphate (R01641, EC 2.2.1.1). Catalysed by transketolase: SLINC_2231, SLINC_6915, SLINC_7065.
Step 7: Sedoheptulose 7-phosphate + D-Glyceraldehyde 3-phosphate <=> D-Erythrose 4-phosphate + D-Fructose 6-phosphate (R08575, EC 2.2.1.2). Catalysed by transaldolase: SLINC_0251, SLINC_2232, SLINC_6834, SLINC_7064.
Step 8: D-Erythrose 4-phosphate + D-Xylulose 5-phosphate <=> D-Fructose 6-phosphate + D-Glyceraldehyde 3-phosphate. D-Fructose 6-phosphate + D-Glyceraldehyde 3-phosphate <=> D-Erythrose 4-phosphate + D-Xylulose 5-phosphate (R01067, EC 2.2.1.1). Catalysed by transketolase: SLINC_2231, SLINC_6915, SLINC_7065.
Step 9: D-Fructose 6-phosphate <=> alpha-D-Glucose 6-phosphate. alpha-D-Glucose 6-phosphate <=> D-Fructose 6-phosphate (R13199, EC 5.3.1.9). Catalysed by glucose-6-phosphate isomerase: SLINC_2236, SLINC_7061.
Step 10: alpha-D-Glucose 6-phosphate <=> beta-D-Glucose 6-phosphate (R02739, EC 5.3.1.9). Catalysed by glucose-6-phosphate isomerase: SLINC_2236, SLINC_7061.

Glycolysis (Embden-Meyerhof pathway), glucose => pyruvate (module M00001, complete in this genome)
Step 1: alpha-D-Glucose => alpha-D-Glucose 6-phosphate. ATP + alpha-D-Glucose <=> ADP + alpha-D-Glucose 6-phosphate (R01786, EC 2.7.1.2). Catalysed by glucokinase: SLINC_1150, SLINC_2457, SLINC_3867, SLINC_6516, SLINC_6794. Alternatively: Polyphosphate + alpha-D-Glucose <=> Polyphosphate + alpha-D-Glucose 6-phosphate (R02189, EC 2.7.1.63). Catalysed by polyphosphate glucokinase: SLINC_5441.
Step 2: alpha-D-Glucose 6-phosphate <=> D-Fructose 6-phosphate. Reaction R13199 (SLINC_2236, SLINC_7061), as in step 9 of module M00004.
Step 3: D-Fructose 6-phosphate => D-Fructose 1,6-bisphosphate. ATP + D-Fructose 6-phosphate <=> ADP + D-Fructose 1,6-bisphosphate (R00756, EC 2.7.1.11). Catalysed by ATP-dependent phosphofructokinase / diphosphate-dependent phosphofructokinase: SLINC_1374, SLINC_2450, SLINC_5817.
Step 4: D-Fructose 1,6-bisphosphate <=> Glycerone phosphate + D-Glyceraldehyde 3-phosphate (R01068, EC 4.1.2.13). Catalysed by fructose-bisphosphate aldolase, class II: SLINC_0975, SLINC_4597.
Step 5: Glycerone phosphate <=> D-Glyceraldehyde 3-phosphate. D-Glyceraldehyde 3-phosphate <=> Glycerone phosphate (R01015, EC 5.3.1.1). Catalysed by triosephosphate isomerase (TIM): SLINC_2240.
Step 6: D-Glyceraldehyde 3-phosphate <=> 3-Phospho-D-glyceroyl phosphate. D-Glyceraldehyde 3-phosphate + Orthophosphate + NAD+ <=> 3-Phospho-D-glyceroyl phosphate + NADH + H+ (R01061, EC 1.2.1.12). Catalysed by glyceraldehyde 3-phosphate dehydrogenase (phosphorylating): SLINC_0835, SLINC_2242, SLINC_7950, SLINC_8073.
Step 7: 3-Phospho-D-glyceroyl phosphate <=> 3-Phospho-D-glycerate. ATP + 3-Phospho-D-glycerate <=> ADP + 3-Phospho-D-glyceroyl phosphate (R01512, EC 2.7.2.3). Catalysed by phosphoglycerate kinase: SLINC_2241.
Step 8: 3-Phospho-D-glycerate <=> 2-Phospho-D-glycerate. 2-Phospho-D-glycerate <=> 3-Phospho-D-glycerate (R01518, EC 5.4.2.11). Catalysed by 2,3-bisphosphoglycerate-dependent phosphoglycerate mutase: SLINC_3911.
Step 9: 2-Phospho-D-glycerate <=> Phosphoenolpyruvate. 2-Phospho-D-glycerate <=> Phosphoenolpyruvate + H2O (R00658, EC 4.2.1.11). Catalysed by enolase 1/2/3: SLINC_3517, SLINC_7486, SLINC_8262.
Step 10: Phosphoenolpyruvate => Pyruvate. ATP + Pyruvate <=> ADP + Phosphoenolpyruvate (R00200, EC 2.7.1.40). Catalysed by pyruvate kinase: SLINC_2330, SLINC_5814.

Citrate cycle (TCA cycle, Krebs cycle) (module M00009, complete in this genome)
Step 1: Acetyl-CoA + Oxaloacetate <=> Citrate. Citrate + CoA <=> Acetyl-CoA + H2O + Oxaloacetate (R00351, EC 2.3.3.1). Catalysed by citrate synthase: SLINC_3155, SLINC_3775, SLINC_6244, SLINC_6245.
Step 2: Citrate => Isocitrate. Citrate <=> cis-Aconitate + H2O (R01325, EC 4.2.1.3). Catalysed by aconitate hydratase: SLINC_6375. Then: Isocitrate <=> cis-Aconitate + H2O (R01900, EC 4.2.1.3). Catalysed by aconitate hydratase: SLINC_6375. Alternatively: Citrate <=> Isocitrate (R01324, EC 4.2.1.3). Catalysed by aconitate hydratase: SLINC_6375.
Step 3: Isocitrate => 2-Oxoglutarate. Isocitrate + NADP+ <=> Oxalosuccinate + NADPH + H+ (R01899, EC 1.1.1.42). Catalysed by isocitrate dehydrogenase: SLINC_7319. Then: Oxalosuccinate <=> 2-Oxoglutarate + CO2 (R00268, EC 1.1.1.42). Catalysed by isocitrate dehydrogenase: SLINC_7319. Alternatively: Isocitrate + NADP+ <=> 2-Oxoglutarate + CO2 + NADPH + H+ (R00267, EC 1.1.1.42). Catalysed by isocitrate dehydrogenase: SLINC_7319.
Step 4: 2-Oxoglutarate + Enzyme N6-(lipoyl)lysine => [Dihydrolipoyllysine-residue succinyltransferase] S-succinyldihydrolipoyllysine. 2-Oxoglutarate + Thiamin diphosphate <=> 3-Carboxy-1-hydroxypropyl-ThPP + CO2 (R00621, EC 1.2.4.2). Catalysed by multifunctional 2-oxoglutarate metabolism enzyme: SLINC_5684. Then: 3-Carboxy-1-hydroxypropyl-ThPP + Enzyme N6-(lipoyl)lysine <=> [Dihydrolipoyllysine-residue succinyltransferase] S-succinyldihydrolipoyllysine + Thiamin diphosphate (R03316, EC 1.2.4.2). Catalysed by multifunctional 2-oxoglutarate metabolism enzyme: SLINC_5684. Alternatively: 2-Oxoglutarate + Enzyme N6-(lipoyl)lysine <=> [Dihydrolipoyllysine-residue succinyltransferase] S-succinyldihydrolipoyllysine + CO2 (R01700, EC 1.2.4.2). Catalysed by multifunctional 2-oxoglutarate metabolism enzyme: SLINC_5684.
Step 5: [Dihydrolipoyllysine-residue succinyltransferase] S-succinyldihydrolipoyllysine => Succinyl-CoA + Enzyme N6-(dihydrolipoyl)lysine. Succinyl-CoA + Enzyme N6-(dihydrolipoyl)lysine <=> CoA + [Dihydrolipoyllysine-residue succinyltransferase] S-succinyldihydrolipoyllysine (R02570, EC 2.3.1.61). Catalysed by multifunctional 2-oxoglutarate metabolism enzyme: SLINC_5684.
Step 6: Enzyme N6-(dihydrolipoyl)lysine => Enzyme N6-(lipoyl)lysine. Enzyme N6-(dihydrolipoyl)lysine + NAD+ <=> Enzyme N6-(lipoyl)lysine + NADH + H+ (R07618, EC 1.8.1.4). Catalysed by dihydrolipoyl dehydrogenase: SLINC_0022, SLINC_0678, SLINC_2514.
  Alternative to steps 4-5: 2-Oxoglutarate <=> Succinyl-CoA. 2 Reduced ferredoxin + Succinyl-CoA + CO2 + 2 H+ <=> 2 Oxidized ferredoxin + 2-Oxoglutarate + CoA (R01197, EC 1.2.7.11, 1.2.7.3). Catalysed by 2-oxoglutarate/2-oxoacid ferredoxin oxidoreductase subunit alpha: SLINC_4984; 2-oxoglutarate/2-oxoacid ferredoxin oxidoreductase subunit beta: SLINC_4983.
Step 7: Succinyl-CoA <=> Succinate. ATP + Succinate + CoA <=> ADP + Orthophosphate + Succinyl-CoA (R00405, EC 6.2.1.5). Catalysed by succinyl-CoA synthetase alpha subunit: SLINC_5177, SLINC_7014; succinyl-CoA synthetase beta subunit: SLINC_5176, SLINC_7013.
Step 8: Succinate <=> Fumarate. Quinone + Succinate <=> Hydroquinone + Fumarate (R02164, EC 1.3.5.1). Catalysed by succinate dehydrogenase flavoprotein subunit: SLINC_5239, SLINC_5487, SLINC_7390; succinate dehydrogenase iron-sulfur subunit: SLINC_5238, SLINC_5486, SLINC_7391; succinate dehydrogenase cytochrome b subunit: SLINC_5241, SLINC_7388; succinate dehydrogenase membrane anchor subunit: SLINC_5240.
Step 9: Fumarate <=> (S)-Malate. (S)-Malate <=> Fumarate + H2O (R01082, EC 4.2.1.2). Catalysed by fumarate hydratase, class I: SLINC_5431; fumarate hydratase, class II: SLINC_5430.
Step 10: (S)-Malate <=> Oxaloacetate. (S)-Malate + NAD+ <=> Oxaloacetate + NADH + H+ (R00342, EC 1.1.1.37). Catalysed by malate dehydrogenase: SLINC_5195.

Glycine cleavage system (module M00621, complete in this genome)
Step 1: Glycine + Lipoylprotein <=> [Protein]-S8-aminomethyldihydrolipoyllysine + CO2 (R03425, EC 1.4.4.2). Catalysed by glycine cleavage system P protein (glycine dehydrogenase): SLINC_1559.
Step 2: [Protein]-S8-aminomethyldihydrolipoyllysine + Tetrahydrofolate <=> Dihydrolipoylprotein + 5,10-Methylenetetrahydrofolate + Ammonia (R04125, EC 2.1.2.10). Catalysed by glycine cleavage system T protein (aminomethyltransferase): SLINC_5903.
Step 3: Dihydrolipoylprotein => Lipoylprotein. Dihydrolipoylprotein + NAD+ <=> Lipoylprotein + NADH + H+ (R03815, EC 1.8.1.4). Catalysed by dihydrolipoyl dehydrogenase: SLINC_0022, SLINC_0678, SLINC_2514.
Step 4: From the substrate of step 2: Glycine + Tetrahydrofolate => Ammonia + 5,10-Methylenetetrahydrofolate. Glycine + Tetrahydrofolate + NAD+ <=> 5,10-Methylenetetrahydrofolate + Ammonia + CO2 + NADH + H+ (R01221, EC 1.4.1.27). Catalysed by glycine cleavage system P protein (glycine dehydrogenase): SLINC_1559; dihydrolipoyl dehydrogenase: SLINC_0022, SLINC_0678, SLINC_2514; glycine cleavage system T protein (aminomethyltransferase): SLINC_5903; glycine cleavage system H protein: SLINC_5902.

Serine biosynthesis, glycerate-3P => serine (module M00020, complete in this genome)
Step 1: 3-Phospho-D-glycerate => 3-Phosphonooxypyruvate. 3-Phospho-D-glycerate + NAD+ <=> 3-Phosphonooxypyruvate + NADH + H+ (R01513, EC 1.1.1.95). Catalysed by D-3-phosphoglycerate dehydrogenase / 2-oxoglutarate reductase: SLINC_3048, SLINC_5945, SLINC_7491.
Step 2: 3-Phosphonooxypyruvate => O-Phospho-L-serine. O-Phospho-L-serine + 2-Oxoglutarate <=> 3-Phosphonooxypyruvate + L-Glutamate (R04173, EC 2.6.1.52). Catalysed by phosphoserine aminotransferase: SLINC_3796.
Step 3: O-Phospho-L-serine => L-Serine. O-Phospho-L-serine + H2O <=> L-Serine + Orthophosphate (R00582, EC 3.1.3.3). Catalysed by phosphoserine phosphatase: SLINC_1067, SLINC_2071, SLINC_4233.

Propanoyl-CoA metabolism, propanoyl-CoA => succinyl-CoA (module M00741, complete in this genome)
Step 1: Propanoyl-CoA => (S)-Methylmalonyl-CoA. ATP + Propanoyl-CoA + HCO3- <=> ADP + Orthophosphate + (S)-Methylmalonyl-CoA (R01859, EC 6.4.1.3). Catalysed by propionyl-CoA carboxylase beta subunit: SLINC_8015; acetyl-CoA/propionyl-CoA/long-chain acyl-CoA carboxylase, biotin carboxylase, biotin carboxyl carrier protein: SLINC_5305; propionyl-CoA/long-chain acyl-CoA carboxylase carboxyl transferase subunit: SLINC_5309; acyl-CoA carboxylase epsilon subunit: SLINC_5308.
Step 2: (S)-Methylmalonyl-CoA => (R)-Methylmalonyl-CoA. (R)-Methylmalonyl-CoA <=> (S)-Methylmalonyl-CoA (R02765, EC 5.1.99.1). Catalysed by methylmalonyl-CoA/ethylmalonyl-CoA epimerase: SLINC_5787.
Step 3: (R)-Methylmalonyl-CoA <=> Succinyl-CoA (R00833, EC 5.4.99.2). Catalysed by methylmalonyl-CoA mutase: SLINC_8089, SLINC_8090; methylmalonyl-CoA mutase, N-terminal domain: SLINC_5252.

Phosphate acetyltransferase-acetate kinase pathway, acetyl-CoA => acetate (module M00579, complete in this genome)
Step 1: Acetyl-CoA <=> Acetyl phosphate. Acetyl-CoA + Orthophosphate <=> CoA + Acetyl phosphate (R00230, EC 2.3.1.8). Catalysed by phosphate acetyltransferase: SLINC_5816.
Step 2: Acetyl phosphate <=> Acetate. ATP + Acetate <=> ADP + Acetyl phosphate (R00315, EC 2.7.2.1). Catalysed by acetate kinase: SLINC_5815.

Reductive pentose phosphate cycle (Calvin cycle) (module M00165, partly present)
Step 1: CO2 + D-Ribulose 1,5-bisphosphate => 3-Phospho-D-glycerate. Reaction R00024. No gene is listed for this step.
Step 2: 3-Phospho-D-glycerate <=> 3-Phospho-D-glyceroyl phosphate. Reaction R01512 (SLINC_2241), as in step 7 of module M00001.
Step 3: 3-Phospho-D-glyceroyl phosphate <=> D-Glyceraldehyde 3-phosphate. Reaction R01061 (SLINC_0835, SLINC_2242, SLINC_7950, SLINC_8073), as in step 6 of module M00001.
Step 4: D-Glyceraldehyde 3-phosphate <=> Glycerone phosphate. Reaction R01015 (SLINC_2240), as in step 5 of module M00001.
Step 5: D-Glyceraldehyde 3-phosphate + Glycerone phosphate <=> D-Fructose 1,6-bisphosphate. Reaction R01068 (SLINC_0975, SLINC_4597), as in step 4 of module M00001.
Step 6: D-Fructose 1,6-bisphosphate => D-Fructose 6-phosphate. D-Fructose 1,6-bisphosphate + H2O <=> D-Fructose 6-phosphate + Orthophosphate (R00762, EC 3.1.3.11). Catalysed by fructose-1,6-bisphosphatase II: SLINC_5434.
Step 7: D-Fructose 6-phosphate + D-Glyceraldehyde 3-phosphate <=> D-Erythrose 4-phosphate + D-Xylulose 5-phosphate. Reaction R01067 (SLINC_2231, SLINC_6915, SLINC_7065), as in step 8 of module M00004.
Step 8: D-Erythrose 4-phosphate + Glycerone phosphate => Sedoheptulose 1,7-bisphosphate. Sedoheptulose 1,7-bisphosphate <=> Glycerone phosphate + D-Erythrose 4-phosphate (R01829, EC 4.1.2.13). Catalysed by fructose-bisphosphate aldolase, class II: SLINC_0975, SLINC_4597.
Step 9: From the product of step 7: D-Erythrose 4-phosphate + D-Fructose 6-phosphate <=> Sedoheptulose 7-phosphate + D-Glyceraldehyde 3-phosphate. Reaction R08575 (SLINC_0251, SLINC_2232, SLINC_6834, SLINC_7064), as in step 7 of module M00004.
Step 10: From the product of step 8: Sedoheptulose 1,7-bisphosphate => Sedoheptulose 7-phosphate. Reaction R01845. No gene is listed for this step.
Step 11: Sedoheptulose 7-phosphate + D-Glyceraldehyde 3-phosphate <=> D-Ribose 5-phosphate + D-Xylulose 5-phosphate. Reaction R01641 (SLINC_2231, SLINC_6915, SLINC_7065), as in step 6 of module M00004.
Step 12: D-Ribose 5-phosphate <=> D-Ribulose 5-phosphate. Reaction R01056 (SLINC_0966, SLINC_3035), as in step 5 of module M00004.
Step 13: From the product of step 11: D-Xylulose 5-phosphate <=> D-Ribulose 5-phosphate. Reaction R01529 (SLINC_1652), as in step 4 of module M00004.
Step 14: D-Ribulose 5-phosphate => D-Ribulose 1,5-bisphosphate. Reaction R01523. No gene is listed for this step.

Reductive citrate cycle (Arnon-Buchanan cycle) (module M00173, partly present)
Step 1: Acetyl-CoA <=> Pyruvate. 2 Reduced ferredoxin + Acetyl-CoA + CO2 + 2 H+ <=> 2 Oxidized ferredoxin + Pyruvate + CoA (R01196, EC 1.2.7.11). Catalysed by 2-oxoglutarate/2-oxoacid ferredoxin oxidoreductase subunit alpha: SLINC_4984; 2-oxoglutarate/2-oxoacid ferredoxin oxidoreductase subunit beta: SLINC_4983.
Step 2: Pyruvate => Phosphoenolpyruvate. ATP + Pyruvate + Orthophosphate <=> AMP + Phosphoenolpyruvate + Diphosphate (R00206, EC 2.7.9.1). Catalysed by pyruvate, orthophosphate dikinase: SLINC_2881, SLINC_7918.
Step 3: Phosphoenolpyruvate => Oxaloacetate. Orthophosphate + Oxaloacetate <=> H2O + Phosphoenolpyruvate + CO2 (R00345, EC 4.1.1.31). Catalysed by phosphoenolpyruvate carboxylase: SLINC_3549.
  Alternative to steps 2-3: Pyruvate => Oxaloacetate. ATP + Pyruvate + HCO3- <=> ADP + Orthophosphate + Oxaloacetate (R00344, EC 6.4.1.1). Catalysed by pyruvate carboxylase: SLINC_1231.
Step 4: Oxaloacetate <=> (S)-Malate. Reaction R00342 (SLINC_5195), as in step 10 of module M00009.
Step 5: (S)-Malate <=> Fumarate. Reaction R01082 (SLINC_5431, SLINC_5430), as in step 9 of module M00009.
Step 6: Fumarate <=> Succinate. Reaction R02164 (SLINC_5239, SLINC_5487, SLINC_7390, SLINC_5238, SLINC_5486, SLINC_7391, SLINC_5241, SLINC_7388, SLINC_5240), as in step 8 of module M00009.
Step 7: Succinate <=> Succinyl-CoA. Reaction R00405 (SLINC_5177, SLINC_7014, SLINC_5176, SLINC_7013), as in step 7 of module M00009.
Step 8: Succinyl-CoA <=> 2-Oxoglutarate. Reaction R01197 (SLINC_4984, SLINC_4983), as in the alternative to steps 4-5 of module M00009.
Step 9: 2-Oxoglutarate <=> Isocitrate. Reaction R00267 (SLINC_7319), as in step 3 of module M00009.
Step 10: Isocitrate => cis-Aconitate. Reaction R01900 (SLINC_6375), as in step 2 of module M00009.
Step 11: cis-Aconitate => Citrate. Reaction R01325 (SLINC_6375), as in step 2 of module M00009.
Step 12: Citrate => (3S)-Citryl-CoA. Reaction R01322. No gene is listed for this step.
Step 13: (3S)-Citryl-CoA => Oxaloacetate + Acetyl-CoA. Reaction R00354. No gene is listed for this step.

Semi-phosphorylative Entner-Doudoroff pathway, gluconate => glycerate-3P (module M00308, partly present)
Step 1: D-Gluconic acid => 2-Dehydro-3-deoxy-D-gluconate. Reaction R01538. No gene is listed for this step.
Step 2: 2-Dehydro-3-deoxy-D-gluconate => 2-Dehydro-3-deoxy-6-phospho-D-gluconate. ATP + 2-Dehydro-3-deoxy-D-gluconate <=> ADP + 2-Dehydro-3-deoxy-6-phospho-D-gluconate (R01541, EC 2.7.1.45). Catalysed by 2-dehydro-3-deoxygluconokinase: SLINC_0300, SLINC_0841, SLINC_1238, SLINC_5370.
Step 3: 2-Dehydro-3-deoxy-6-phospho-D-gluconate <=> D-Glyceraldehyde 3-phosphate + Pyruvate (R05605, EC 4.1.2.14). Catalysed by 2-dehydro-3-deoxyphosphogluconate aldolase / (4S)-4-hydroxy-2-oxoglutarate aldolase: SLINC_0843, SLINC_2632.
Step 4: D-Glyceraldehyde 3-phosphate <=> 3-Phospho-D-glyceroyl phosphate. Reaction R01061 (SLINC_0835, SLINC_2242, SLINC_7950, SLINC_8073), as in step 6 of module M00001.
Step 5: 3-Phospho-D-glyceroyl phosphate <=> 3-Phospho-D-glycerate. Reaction R01512 (SLINC_2241), as in step 7 of module M00001.

Further reactions
  Acetyl-CoA => Malonyl-CoA. ATP + Acetyl-CoA + HCO3- <=> ADP + Orthophosphate + Malonyl-CoA (R00742, EC 6.4.1.2). Catalysed by acetyl-CoA/propionyl-CoA/long-chain acyl-CoA carboxylase, biotin carboxylase, biotin carboxyl carrier protein: SLINC_5305.
  3-Hydroxypropionyl-CoA => Propenoyl-CoA. 3-Hydroxypropionyl-CoA <=> Propenoyl-CoA + H2O (R03045, EC 4.2.1.17). Catalysed by 3-hydroxyacyl-CoA dehydrogenase / enoyl-CoA hydratase / 3-hydroxybutyryl-CoA epimerase: SLINC_7164.
  Crotonoyl-CoA <=> (S)-3-Hydroxybutanoyl-CoA. (S)-3-Hydroxybutanoyl-CoA <=> Crotonoyl-CoA + H2O (R03026, EC 4.2.1.150, 4.2.1.17). Catalysed by short-chain-enoyl-CoA hydratase: SLINC_0040; 3-hydroxyacyl-CoA dehydrogenase / enoyl-CoA hydratase / 3-hydroxybutyryl-CoA epimerase: SLINC_7164.
  (S)-3-Hydroxybutanoyl-CoA <=> Acetoacetyl-CoA. (S)-3-Hydroxybutanoyl-CoA + NAD+ <=> Acetoacetyl-CoA + NADH + H+ (R01975, EC 1.1.1.35). Catalysed by 3-hydroxyacyl-CoA dehydrogenase / enoyl-CoA hydratase / 3-hydroxybutyryl-CoA epimerase: SLINC_7164.
  Acetoacetyl-CoA <=> Acetyl-CoA. 2 Acetyl-CoA <=> CoA + Acetoacetyl-CoA (R00238, EC 2.3.1.9). Catalysed by acetyl-CoA C-acetyltransferase: SLINC_0573, SLINC_3505, SLINC_5788, SLINC_7163.
  (2S)-Ethylmalonyl-CoA <=> (2R)-Ethylmalonyl-CoA (R09979, EC 5.1.99.1). Catalysed by methylmalonyl-CoA/ethylmalonyl-CoA epimerase: SLINC_5787.
  (2R)-Ethylmalonyl-CoA <=> (2S)-Methylsuccinyl-CoA (R09292, EC 5.4.99.63). Catalysed by ethylmalonyl-CoA mutase: SLINC_6871.
  Hydrogen peroxide => Oxygen. 2 Hydrogen peroxide <=> Oxygen + 2 H2O (R00009, EC 1.11.1.6). Catalysed by catalase: SLINC_6932, SLINC_7999.
  Glycine => L-Serine. 5,10-Methylenetetrahydrofolate + Glycine + H2O <=> Tetrahydrofolate + L-Serine (R00945, EC 2.1.2.1). Catalysed by glycine hydroxymethyltransferase: SLINC_5211, SLINC_5755, SLINC_5901, SLINC_8176.
  (S)-Malate <=> Pyruvate. (S)-Malate + NAD+ <=> Pyruvate + CO2 + NADH + H+ (R00214, EC 1.1.1.38). Catalysed by malate dehydrogenase (oxaloacetate-decarboxylating): SLINC_3357, SLINC_5667, SLINC_8179.
  5,10-Methylenetetrahydromethanopterin => 5-Methyl-5,6,7,8-tetrahydromethanopterin. 5,10-Methylenetetrahydromethanopterin + Reduced coenzyme F420 <=> 5-Methyl-5,6,7,8-tetrahydromethanopterin + Coenzyme F420 (R04464, EC 1.5.98.2). Catalysed by 5,10-methylenetetrahydromethanopterin reductase: SLINC_0648.
  Acetate => Acetyl-CoA. ATP + Acetate + CoA <=> AMP + Diphosphate + Acetyl-CoA (R00235, EC 6.2.1.1). Catalysed by acetyl-CoA synthetase: SLINC_4682, SLINC_6730.
  10-Formyltetrahydrofolate => 5,10-Methenyltetrahydrofolate. 5,10-Methenyltetrahydrofolate + H2O <=> 10-Formyltetrahydrofolate + H+ (R01655, EC 3.5.4.9). Catalysed by methylenetetrahydrofolate dehydrogenase (NADP+) / methenyltetrahydrofolate cyclohydrolase: SLINC_5191, SLINC_8172.
  5,10-Methenyltetrahydrofolate => 5,10-Methylenetetrahydrofolate. 5,10-Methylenetetrahydrofolate + NADP+ <=> 5,10-Methenyltetrahydrofolate + NADPH (R01220, EC 1.5.1.5). Catalysed by methylenetetrahydrofolate dehydrogenase (NADP+) / methenyltetrahydrofolate cyclohydrolase: SLINC_5191, SLINC_8172.
  5,10-Methylenetetrahydrofolate => 5-Methyltetrahydrofolate. 5-Methyltetrahydrofolate + NAD+ <=> 5,10-Methylenetetrahydrofolate + NADH + H+ (R07168, EC 1.5.1.54). Catalysed by methylenetetrahydrofolate reductase (NADH): SLINC_2435, SLINC_5449.
  Propanoyl-CoA => Propenoyl-CoA. Propanoyl-CoA + Oxygen <=> Propenoyl-CoA + Hydrogen peroxide (R12356, EC 1.3.3.6). Catalysed by acyl-CoA oxidase: SLINC_0275, SLINC_0930.
  3-Oxopropanoate => Acetyl-CoA. 3-Oxopropanoate + CoA + NAD+ <=> Acetyl-CoA + CO2 + NADH + H+ (R00705, EC 1.2.1.18, 1.2.1.27). Catalysed by malonate-semialdehyde dehydrogenase (acetylating) / methylmalonate-semialdehyde dehydrogenase: SLINC_3146.
  3-Oxopropanoate => Acetyl-CoA. 3-Oxopropanoate + CoA + NADP+ <=> Acetyl-CoA + CO2 + NADPH + H+ (R00706, EC 1.2.1.18). Catalysed by malonate-semialdehyde dehydrogenase (acetylating) / methylmalonate-semialdehyde dehydrogenase: SLINC_3146.
  D-Ribose 5-phosphate <=> 5-Phospho-alpha-D-ribose 1-diphosphate. ATP + D-Ribose 5-phosphate <=> AMP + 5-Phospho-alpha-D-ribose 1-diphosphate (R01049, EC 2.7.6.1). Catalysed by ribose-phosphate pyrophosphokinase: SLINC_3544, SLINC_7686.
  2-Oxoglutarate <=> L-Glutamate. L-Glutamate + NADP+ + H2O <=> 2-Oxoglutarate + Ammonia + NADPH + H+ (R00248, EC 1.4.1.3). Catalysed by glutamate dehydrogenase (NAD(P)+): SLINC_7215.
  (Z)-But-2-ene-1,2,3-tricarboxylate <=> (2S,3R)-3-Hydroxybutane-1,2,3-tricarboxylate. (2S,3R)-3-Hydroxybutane-1,2,3-tricarboxylate <=> (Z)-But-2-ene-1,2,3-tricarboxylate + H2O (R04425, EC 4.2.1.99). Catalysed by aconitate hydratase A / 2-methylisocitrate dehydratase: SLINC_6375.
  (S)-Malate <=> Acetyl-CoA + Glyoxylate. (S)-Malate + CoA <=> Acetyl-CoA + H2O + Glyoxylate (R00472, EC 2.3.3.9). Catalysed by malate synthase: SLINC_6778.
  Pyruvate => Acetyl-CoA. Pyruvate + CoA + NAD+ <=> Acetyl-CoA + CO2 + NADH + H+ (R00209, EC 1.2.1.104). Catalysed by pyruvate dehydrogenase E1 component: SLINC_2518, SLINC_2718; dihydrolipoyl dehydrogenase: SLINC_0022, SLINC_0678, SLINC_2514; pyruvate dehydrogenase E2 component (dihydrolipoyllysine-residue acetyltransferase): SLINC_2515.
  Butanoyl-CoA => Crotonoyl-CoA. Butanoyl-CoA + FAD <=> FADH2 + Crotonoyl-CoA (R01175, EC 1.3.3.6). Catalysed by acyl-CoA oxidase: SLINC_0275, SLINC_0930.
  Crotonoyl-CoA => Butanoyl-CoA. Butanoyl-CoA + NADP+ <=> Crotonoyl-CoA + NADPH + H+ (R09738, EC 1.3.1.86). Catalysed by crotonyl-CoA reductase: SLINC_6872, SLINC_8376.
  (S)-3-Hydroxybutanoyl-CoA <=> Acetoacetyl-CoA. (S)-3-Hydroxybutanoyl-CoA + NADP+ <=> Acetoacetyl-CoA + NADPH + H+ (R01976, EC 1.1.1.157). Catalysed by 3-hydroxybutyryl-CoA dehydrogenase: SLINC_1791, SLINC_4312, SLINC_5773, SLINC_6874, SLINC_7481, SLINC_8378.
  2-Oxoglutarate => Succinyl-CoA. 2-Oxoglutarate + CoA + NAD+ <=> Succinyl-CoA + CO2 + NADH + H+ (R08549, EC 1.2.1.105). Catalysed by dihydrolipoyl dehydrogenase: SLINC_0022, SLINC_0678, SLINC_2514; multifunctional 2-oxoglutarate metabolism enzyme: SLINC_5684.
  alpha-D-Glucose 6-phosphate <=> beta-D-Fructose 6-phosphate (R02740, EC 5.3.1.9). Catalysed by glucose-6-phosphate isomerase: SLINC_2236, SLINC_7061.
  L-Serine => Ammonia + Pyruvate. L-Serine <=> Pyruvate + Ammonia (R00220, EC 4.3.1.17, 4.3.1.19). Catalysed by L-serine dehydratase: SLINC_5900; threonine dehydratase: SLINC_0480, SLINC_5343.
  Formate => CO2. Formate + NAD+ <=> H+ + CO2 + NADH (R00519, EC 1.17.1.9). Catalysed by formate dehydrogenase subunit gamma: SLINC_1914.
  D-Gluconic acid => 6-Phospho-D-gluconate. ATP + D-Gluconic acid <=> ADP + 6-Phospho-D-gluconate (R01737, EC 2.7.1.12). Catalysed by gluconokinase: SLINC_1909.
  Formaldehyde => Formate. Formaldehyde + NAD+ + H2O <=> Formate + NADH + H+ (R00604, EC 1.2.1.46). Catalysed by glutathione-independent formaldehyde dehydrogenase: SLINC_2273.
  Formaldehyde => Formate. S-(Hydroxymethyl)glutathione + NAD+ <=> S-Formylglutathione + NADH + H+ (R06983, EC 1.1.1.284). Catalysed by S-(hydroxymethyl)glutathione dehydrogenase / alcohol dehydrogenase: SLINC_1943, SLINC_2639.
  D-Glucono-1,5-lactone => D-Gluconic acid. D-Glucono-1,5-lactone + H2O <=> D-Gluconic acid (R01519, EC 3.1.1.17). Catalysed by gluconolactonase: SLINC_5802.

Modules complete in this genome
  Serine biosynthesis, glycerate-3P => serine (M00020)
  Citrate cycle, first carbon oxidation, oxaloacetate => 2-oxoglutarate (M00010)
  Citrate cycle, second carbon oxidation, 2-oxoglutarate => oxaloacetate (M00011)
  Glycolysis, core module involving three-carbon compounds (M00002)
  Pentose phosphate pathway (Pentose phosphate cycle) (M00004)
  PRPP biosynthesis, ribose-5P => PRPP (M00005)
  Pentose phosphate pathway, oxidative phase, glucose-6P => ribulose-5P (M00006)
  Glycolysis (Embden-Meyerhof pathway), glucose => pyruvate (M00001)
  Pentose phosphate pathway, non-oxidative phase, fructose-6P => ribose-5P (M00007)
  Citrate cycle (TCA cycle, Krebs cycle) (M00009)
  Propanoyl-CoA metabolism, propanoyl-CoA => succinyl-CoA (M00741)
  Glycine cleavage system (M00621)
  Phosphate acetyltransferase-acetate kinase pathway, acetyl-CoA => acetate (M00579)
  CAM (Crassulacean acid metabolism), dark (M00168)
  Pyruvate oxidation, pyruvate => acetyl-CoA (M00307)
